One subsystem of Lactobacillus kunkeei strain LMbe (Tjmoutinho/Lactobacillus), a genome-scale metabolic model of Apilactobacillus kunkeei: 7 reactions and 4 genes.
The model file names no subsystems; reactions are grouped by the subsystem or pathway that their identifiers have in BiGG, VMH, KEGG or MetaCyc, so a group may be only a fragment of its pathway.

1. D-erythrose 4-phosphate:NAD+ oxidoreductase, EC 1.2.1.72
   H2O + NAD + D-Erythrose4-phosphate => NADH + 2 H+ + 4-Phosphoerythronate  (cytosol)
   Genes: 148814_._12_._peg_._372

2. ATP:pyridoxal 5'-phosphotransferase, EC 2.7.1.35
   ATP + Pyridoxal <=> ADP + Pyridoxal phosphate + H+  (cytosol)
   Genes: 148814_._12_._peg_._1236

3. O-Phospho-4-hydroxy-L-threonine phospho-lyase (adding water), EC 4.2.3.1
   H2O + 4-(Phosphonooxy)-threonine => Phosphate + 4-Hydroxy-L-threonine  (cytosol)
   Genes: 148814_._12_._peg_._1235

4. ATP:pyridoxine 5'-phosphotransferase, EC 2.7.1.-, 2.7.1.35
   ATP + Pyridoxol <=> ADP + H+ + Pyridoxine phosphate  (cytosol)
   Genes: 148814_._12_._peg_._1236

5. ATP:pyridoxal 5'-phosphotransferase, EC 2.7.1.35
   ATP + PM <=> ADP + H+ + Pyridoxamine phosphate  (cytosol)
   Genes: 148814_._12_._peg_._1236

6. O-Phospho-4-hydroxy-L-threonine:2-oxoglutarate aminotransferase, EC 2.6.1.52
   2-Oxoglutarate + 4-(Phosphonooxy)-threonine <=> L-Glutamate + 2-Oxo-3-hydroxy-4-phosphobutanoate  (cytosol)
   Genes: 148814_._12_._peg_._413

7. Pyridoxal 5-phosphate synthase
   L-Glutamine + Glyceraldehyde3-phosphate + D-Ribulose5-phosphate => 3 H2O + Phosphate + Pyridoxal phosphate + L-Glutamate + H+  (cytosol)

Subsystem: Vitamin B6 metabolism